Lipopolysaccharide biosynthesis in Klebsiella pneumoniae subsp. pneumoniae MGH 78578
Subsystem of Klebsiella pneumoniae MGH 78578 (ModelSEED/ProjectNotebooks), a genome-scale metabolic model of Klebsiella pneumoniae subsp. pneumoniae MGH 78578. It holds 18 reactions and 18 genes.
The model file names no subsystems; reactions are grouped by the subsystem or pathway that their identifiers have in BiGG, VMH, KEGG or MetaCyc, so a group may be only a fragment of its pathway.

1. 2-Dehydro-3-deoxy-D-octonate-8-phosphate, EC 2.5.1.55, 4.1.2.16
   Phosphoenolpyruvate + H2O + D-Arabinose5-phosphate -> Phosphate + 3-Deoxy-D-manno-octulosonate8-phosphate + H+  (cytosol)
   Genes: peg_2247

2. 3-Deoxy-D-manno-octulosonate-8-phosphate 8-phosphohydrolase, EC 3.1.3.45
   3-Deoxy-D-manno-octulosonate8-phosphate + H2O -> KDO + Phosphate + H+  (cytosol)
   Genes: peg_3652

3. CTP:3-deoxy-D-manno-octulosonate cytidylyltransferase, EC 2.7.7.38
   KDO + CTP -> CMP-KDO + PPi  (cytosol)
   Genes: peg_962

4. 3-deoxy-D-manno-octulosonic acid transferase, EC 2.4.99.12
   CMP-KDO + Lipid IV(A) <-> CMP + KDO-lipid IV(A)  (cytosol)
   Genes: peg_4013

5. 3-deoxy-D-manno-octulosonic acid transferase, EC 2.4.99.13
   CMP-KDO + KDO-lipid IV(A) <-> CMP + kdo2-lipid iva  (cytosol)
   Genes: peg_4013

6. Endotoxin Synthesis (lauroyl transferase), EC 2.3.1.-, 2.3.1.241
   Dodecanoyl-ACP + kdo2-lipid iva -> Lauroyl-KDO2-lipid IV(A) + ACP  (cytosol)
   Genes: peg_1185

7. Endotoxin Synthesis (myristoyl transferase), EC 2.3.1.-
   Lauroyl-KDO2-lipid IV(A) + Myristoyl-ACP -> kdo2-lipid a + ACP  (cytosol)
   Genes: peg_2386 or peg_1085 or peg_500

8. (R)-3-Hydroxytetradecanoly-[acyl-carrier-protein]:UDP-N-acetyl-, EC 2.3.1.129
   HMA + UDP-N-acetylglucosamine -> UDP-3-O-(beta-hydroxymyristoyl)-N-acetylglucosamine + ACP  (cytosol)
   Genes: peg_198

9. UDP-3-O-acetylglucosamine deacetylase, EC 3.5.1.108
   UDP-3-O-(beta-hydroxymyristoyl)-N-acetylglucosamine + H2O <-> Acetate + UDP-3-O-(beta-hydroxymyristoyl)-D-glucosamine  (cytosol)
   Genes: peg_101

10. UDP-3-O-(3-hydroxymyristoyl)glucosamine acyltransferase, EC 2.3.1.191
   HMA + UDP-3-O-(beta-hydroxymyristoyl)-D-glucosamine -> UDP-2,3-bis(3-hydroxytetradecanoyl)glucosamine + H+ + ACP  (cytosol)
   Genes: peg_196

11. UDP-2,3-bis(3-hydroxytetradecanoyl)glucosamine diphosphatase, EC 3.6.1.54
   UDP-2,3-bis(3-hydroxytetradecanoyl)glucosamine + H2O -> UMP + Lipid X  (cytosol)
   Genes: peg_485

12. UDP-2,3-bis(3-hydroxytetradecanoyl)-beta-D-glucosamine:2,3-bis-(3-, EC 2.4.1.182
   UDP-2,3-bis(3-hydroxytetradecanoyl)glucosamine + Lipid X <-> Lipid A disaccharide + UDP  (cytosol)
   Genes: peg_199

13. ATP:2,3,2',3'-tetrakis(3-hydroxytetradecanoyl)-D-glucosaminyl-beta-, EC 2.7.1.130
   ATP + Lipid A disaccharide <-> Lipid IV(A) + ADP  (cytosol)
   Genes: peg_959

14. sedoheptulose 7-phosphate isomerase, EC 5.3.1.28
   Sedoheptulose7-phosphate <-> D-Glycero-D-manno-heptose7-phosphate  (cytosol)
   Genes: INITIAL

15. D-glycero-D-manno-heptose 7-phosphate kinase, EC 2.7.1.167
   ATP + D-Glycero-D-manno-heptose7-phosphate <-> D-Glycero-D-manno-heptose1-7-bisphosphate + ADP  (cytosol)
   Genes: peg_3462

16. D-glycero-D-manno-heptose 1,7-bisphosphate phosphatase, EC 3.1.3.82
   D-Glycero-D-manno-heptose1-7-bisphosphate + H2O -> Phosphate + H+ + D-Glycero-D-manno-heptose1-phosphate  (cytosol)
   Genes: peg_218

17. D-glycero-D-manno-hepose 1-phosphate adenyltransferase, EC 2.7.7.70
   ATP + D-Glycero-D-manno-heptose1-phosphate <-> PPi + ADP-D-glycero-D-manno-heptose  (cytosol)
   Genes: peg_3462

18. ADP-D-glycero-D-manno-heptose 6-epimerase, EC 5.1.3.20
   ADP-D-glycero-D-manno-heptose <-> ADP-L-glycero-D-manno-heptose  (cytosol)
   Genes: peg_4002

Genes: peg_4013, peg_959, peg_2247, peg_196, peg_198, peg_3462, peg_218, INITIAL, peg_4002, peg_101, peg_485, peg_199, peg_3652, peg_962, peg_2386, peg_1085, peg_500, peg_1185